One subsystem of Haemophilus_influenzae_Rd_KW20_SEED_model (yw595/SEED), a genome-scale metabolic model of Haemophilus influenzae Rd KW20: 8 reactions and 8 genes.

1. Chorismate hydroxymutase, EC 5.4.4.2
   Chorismate <-> Isochorismate  (cytosol)
   Genes: peg.267

2. 2-succinyl-5-enolpyruvyl-6-hydroxy-3-cyclohexene-1-carboxylate, EC 2.2.1.9
   2-Oxoglutarate + H+ + Isochorismate -> CO2 + 2-Succinyl-5-enolpyruvyl-6-hydroxy-3-cyclohexene-1-carboxylate  (cytosol)
   Genes: peg.266

3. 2-succinyl-6-hydroxy-2,4-cyclohexadiene-1-carboxylate synthase, EC 4.2.99.20
   2-Succinyl-5-enolpyruvyl-6-hydroxy-3-cyclohexene-1-carboxylate -> Pyruvate + SHCHC  (cytosol)
   Genes: peg.265

4. O-succinylbenzoate-CoA synthase, EC 4.2.1.-
   SHCHC -> H2O + Succinylbenzoate  (cytosol)
   Genes: peg.935

5. O-Succinylbenzoate:CoA ligase (AMP-forming), EC 6.2.1.26
   ATP + CoA + H+ + Succinylbenzoate -> PPi + AMP + Succinylbenzoyl-CoA  (cytosol)
   Genes: peg.184

6. rxn05024, EC 4.1.3.36
   H+ + Succinylbenzoyl-CoA -> H2O + 1,4-Dihydroxy-2-naphthoyl-CoA  (cytosol)
   Genes: peg.934

7. rxn04673, EC 2.5.1.-
   1-4-Dihydroxy-2-naphthoate + Phytyl diphosphate -> CO2 + PPi + H+ + Demethylphylloquinone  (cytosol)
   Genes: peg.480

8. rxn04674, EC 2.1.1.-
   S-Adenosyl-L-methionine + Demethylphylloquinone -> S-Adenosyl-homocysteine + H+ + Vitamin K1  (cytosol)
   Genes: peg.94

Genes: peg.267, peg.266, peg.265, peg.934, peg.480, peg.184, peg.94, peg.935

Subsystem: Menaquinone and Phylloquinone Biosynthesis